Path2Models BMID000000141052: Tetracycline biosynthesis
Organism: Escherichia coli (strain ATCC 55124 / KO11)
1 reaction and 4 genes.
The model assigns no subsystems; reactions are grouped by the KEGG pathway of their KEGG reaction, so a group may be only a fragment of its pathway. Arrows are two-way because the pipeline did not curate directions.

1. Acetyl-CoA:carbon-dioxide ligase (ADP-forming) (MNXR358_i), EC 6.4.1.2
   H(+) + malonyl-CoA(5-) + ADP + phosphate ⇌ acetyl-CoA(4-) + ATP + bicarbonate  (intracellular)
   Genes: EKO11_0469 or EKO11_0470 or EKO11_1449 or EKO11_3733